One subsystem of Path2Models BMID000000140362, a genome-scale metabolic model of Rhodococcus sp. (strain RHA1): 41 reactions and 188 genes.
The model assigns no subsystems; reactions are grouped by the KEGG pathway of their KEGG reaction, so a group may be only a fragment of its pathway. Arrows are two-way because the pipeline did not curate directions.

1. isocitrate hydro-lyase (cis-aconitate-forming), EC 4.2.1.3
   H2O + cis-aconitate(3-) <=> isocitrate(3-)  (intracellular)
   Genes: RHA1_ro02399 or RHA1_ro07207 or RHA1_ro08266
   KEGG R01900

2. isocitrate glyoxylate-lyase (succinate-forming), EC 4.1.3.1
   isocitrate(3-) <=> succinate(2-) + glyoxylate  (intracellular)
   Genes: RHA1_ro02122
   KEGG R00479

3. acetyl-CoA:glyoxylate C-acetyltransferase (thioester-hydrolysing, carboxymethyl-forming), EC 2.3.3.9, 4.1.3.2
   H2O + acetyl-CoA(4-) + glyoxylate <=> H(+) + CoA + (S)-malate  (intracellular)
   Genes: RHA1_ro00899 or RHA1_ro02564 or MetaCyc_GJJ1_898_MONOMER or MetaCyc_GJJ1_2562_MONOMER
   KEGG R00472

4. (S)-malate:NAD+ oxidoreductase, EC 1.1.1.299, 1.1.1.37, 1.1.1.38
   H(+) + NADH(2-) + oxaloacetate <=> NAD(+) + (S)-malate  (intracellular)
   Genes: RHA1_ro06244 or MetaCyc_GJJ1_6241_MONOMER
   KEGG R00342

5. Glycolate:NAD+ oxidoreductase, EC 1.1.1.26, 1.1.1.29, 1.1.1.79
   H(+) + NADH(2-) + glyoxylate <=> glycolate + NAD(+)  (intracellular)
   Genes: RHA1_ro04923 or RHA1_ro00450 or RHA1_ro01589 or RHA1_ro02984 or RHA1_ro03227 or RHA1_ro03387 or RHA1_ro06073 or MetaCyc_GJJ1_4920_MONOMER
   KEGG R00717

6. Glycolate:oxygen 2-oxidoreductase, EC 1.1.3.-, 1.1.3.15
   hydrogen peroxide + glyoxylate <=> glycolate + dioxygen  (intracellular)
   Genes: RHA1_ro00450 or RHA1_ro01589 or RHA1_ro02984 or RHA1_ro03227 or RHA1_ro03387 or RHA1_ro06073 or RHA1_ro04923 or MetaCyc_GJJ1_450_MONOMER or MetaCyc_GJJ1_1588_MONOMER or MetaCyc_GJJ1_3224_MONOMER
   KEGG R00475

7. 2-Phosphoglycolate phosphohydrolase, EC 3.1.3.18
   H2O + 2-phosphonatoglycolate(3-) <=> glycolate + phosphate  (intracellular)
   Genes: RHA1_ro01185 or RHA1_ro02900 or MetaCyc_GJJ1_1184_MONOMER or MetaCyc_GJJ1_2898_MONOMER
   KEGG R01334

8. glycolate:NADP+ oxidoreductase, EC 1.1.1.26, 1.1.1.79
   H(+) + NADPH + glyoxylate <=> glycolate + NADP(+)  (intracellular)
   Genes: RHA1_ro00450 or RHA1_ro01589 or RHA1_ro02984 or RHA1_ro03227 or RHA1_ro03387 or RHA1_ro04923 or RHA1_ro06073
   KEGG R00465

9. glycolate:acceptor 2-oxidoreductase, EC 1.1.99.14
   AH2 + glyoxylate <=> glycolate + an oxidized electron acceptor  (intracellular)
   Genes: RHA1_ro00450 or RHA1_ro01589 or RHA1_ro02984 or RHA1_ro03227 or RHA1_ro03387 or RHA1_ro04923 or RHA1_ro06073 or MetaCyc_GJJ1_450_MONOMER or MetaCyc_GJJ1_1588_MONOMER or MetaCyc_GJJ1_2981_MONOMER or MetaCyc_GJJ1_3224_MONOMER
   KEGG R00476

10. (R)-Glycerate:NADP+ oxidoreductase, EC 1.1.1.60
   H(+) + 2-hydroxy-3-oxopropanoate + NADPH <=> D-glycerate + NADP(+)  (intracellular)
   Genes: RHA1_ro02575 or RHA1_ro03224 or RHA1_ro04661 or MetaCyc_GJJ1_2573_MONOMER or MetaCyc_GJJ1_3221_MONOMER or MetaCyc_GJJ1_4658_MONOMER
   KEGG R01747

11. ATP:(R)-glycerate 3-phosphotransferase, EC 2.7.1.31
   H(+) + 3-phospho-D-glycerate + ADP <=> D-glycerate + ATP  (intracellular)
   Genes: RHA1_ro01141 or RHA1_ro02573 or RHA1_ro03229 or RHA1_ro04801 or RHA1_ro04922 or MetaCyc_GJJ1_1140_MONOMER or MetaCyc_GJJ1_2571_MONOMER or MetaCyc_GJJ1_3226_MONOMER or MetaCyc_GJJ1_4798_MONOMER or MetaCyc_GJJ1_4919_MONOMER
   KEGG R01514

12. D-Glycerate:NAD+ 2-oxidoreductase, EC 1.1.1.26, 1.1.1.29, 1.1.1.79, 1.1.1.81
   H(+) + NADH(2-) + 3-hydroxypyruvate <=> D-glycerate + NAD(+)  (intracellular)
   Genes: RHA1_ro04923 or MetaCyc_GJJ1_3932_MONOMER
   KEGG R01388

13. (R)-Glycerate:NAD+ oxidoreductase, EC 1.1.1.-, 1.1.1.60
   H(+) + NADH(2-) + 2-hydroxy-3-oxopropanoate <=> D-glycerate + NAD(+)  (intracellular)
   Genes: RHA1_ro02575 or RHA1_ro03224 or RHA1_ro04661
   KEGG R01745

14. D-Glycerate:NADP+ 2-oxidoreductase, EC 1.1.1.79, 1.1.1.81, 1.1.1.92
   H(+) + 3-hydroxypyruvate + NADPH <=> D-glycerate + NADP(+)  (intracellular)
   Genes: RHA1_ro04923
   KEGG R01392

15. Formate:NAD+ oxidoreductase, EC 1.2.1.2
   formate + NAD(+) <=> NADH(2-) + CO(2)  (intracellular)
   Genes: RHA1_ro00413 or RHA1_ro03039 or MetaCyc_GJJ1_411_MONOMER or MetaCyc_GJJ1_2583_MONOMER or MetaCyc_GJJ1_3036_MONOMER or MetaCyc_GJJ1_413_MONOMER
   KEGG R00519

16. Oxalate carboxy-lyase, EC 4.1.1.2
   H(+) + oxalate(2-) <=> CO(2) + formate  (intracellular)
   Genes: RHA1_ro00201 or MetaCyc_GJJ1_200_MONOMER or MetaCyc_GJJ1_201_MONOMER
   KEGG R00522

17. glyoxylate carboxy-lyase (dimerizing; tartronate-semialdehyde-forming), EC 4.1.1.47
   H(+) + 2 glyoxylate <=> CO(2) + 2-hydroxy-3-oxopropanoate  (intracellular)
   Genes: RHA1_ro02574 or RHA1_ro03223 or MetaCyc_GJJ1_2572_MONOMER or MetaCyc_GJJ1_3220_MONOMER
   KEGG R00013

18. hydroxypyruvate aldose-ketose-isomerase, EC 5.3.1.22
   3-hydroxypyruvate <=> 2-hydroxy-3-oxopropanoate  (intracellular)
   Genes: RHA1_ro02576 or RHA1_ro03225 or RHA1_ro05268 or MetaCyc_GJJ1_3222_MONOMER or MetaCyc_GJJ1_2574_MONOMER or MetaCyc_GJJ1_5265_MONOMER
   KEGG R01394

19. glycine synthase, EC 1.4.4.2, 1.8.1.4, 2.1.2.10
   glycine + (6S)-5,6,7,8-tetrahydrofolate + NAD(+) <=> NADH(2-) + CO(2) + NH4(+) + (6R)-5,10-methylenetetrahydrofolate  (intracellular)
   Genes: RHA1_ro00907 or RHA1_ro02932 or RHA1_ro01148 or RHA1_ro02931 or MetaCyc_GJJ1_2928_MONOMER
   KEGG R01221

20. Formate:ferricytochrome-b1 oxidoreductase, EC 1.2.2.1
   H(+) + CO(2) + ferrocytochrome b1 <=> formate + ferricytochrome b1  (intracellular)
   Genes: MetaCyc_GJJ1_411_MONOMER or MetaCyc_GJJ1_2583_MONOMER or MetaCyc_GJJ1_3036_MONOMER
   KEGG R03146

21. Formamide amidohydrolase, EC 3.5.1.49
   formamide + H2O <=> NH4(+) + formate  (intracellular)
   Genes: RHA1_ro02124 or RHA1_ro03918 or MetaCyc_GJJ1_2122_MONOMER or MetaCyc_GJJ1_3915_MONOMER
   KEGG R00524

22. 10-Formyltetrahydrofolate amidohydrolase, EC 3.5.1.10
   H2O + 10-formyltetrahydrofolate(2-) <=> H(+) + formate + (6S)-5,6,7,8-tetrahydrofolate  (intracellular)
   Genes: RHA1_ro01818 or RHA1_ro02096 or MetaCyc_GJJ1_1816_MONOMER or MetaCyc_GJJ1_2094_MONOMER
   KEGG R00944

23. N-Formyl-L-glutamate amidohydrolase, EC 3.5.1.68
   formate + L-glutamate <=> N-formyl-L-glutamate(2-) + H2O  (intracellular)
   Genes: MetaCyc_GJJ1_9185_MONOMER
   KEGG R00525

24. 5,10-Methylenetetrahydrofolate:glycine hydroxymethyltransferase, EC 2.1.2.1
   (6R)-5,10-methylenetetrahydrofolate + H2O + glycine <=> L-serine + (6S)-5,6,7,8-tetrahydrofolate  (intracellular)
   Genes: RHA1_ro01820 or RHA1_ro02933 or RHA1_ro05335 or RHA1_ro05859 or RHA1_ro01148 or RHA1_ro02931 or MetaCyc_GJJ1_1818_MONOMER or MetaCyc_GJJ1_2931_MONOMER or MetaCyc_GJJ1_5332_MONOMER or MetaCyc_GJJ1_5856_MONOMER
   KEGG R00945

25. L-Serine:glyoxylate aminotransferase, EC 2.6.1.45
   L-serine + glyoxylate <=> glycine + 3-hydroxypyruvate  (intracellular)
   Genes: RHA1_ro01820 or RHA1_ro02933 or RHA1_ro05335 or RHA1_ro05859
   KEGG R00588

26. L-Glutamate:ammonia ligase (ADP-forming), EC 6.3.1.2
   H(+) + L-glutamine zwitterion + ADP + phosphate <=> NH4(+) + ATP + L-glutamate  (intracellular)
   Genes: RHA1_ro01157 or RHA1_ro01167 or RHA1_ro01721 or RHA1_ro02820 or RHA1_ro05312 or RHA1_ro06842 or MetaCyc_GJJ1_1720_MONOMER or MetaCyc_GJJ1_1156_MONOMER or MetaCyc_GJJ1_1166_MONOMER or MetaCyc_GJJ1_2818_MONOMER or MetaCyc_GJJ1_5309_MONOMER
   KEGG R00253

27. L-glutamate:ferredoxin oxidoreductase (transaminating), EC 1.4.7.1
   2 H(+) + 2 reduced ferredoxin + 2-oxoglutarate + L-glutamine zwitterion <=> 2 oxidized ferredoxin + 2 L-glutamate  (intracellular)
   Genes: MetaCyc_GJJ1_7554_MONOMER or MetaCyc_GJJ1_7586_MONOMER or MetaCyc_GJJ1_1795_MONOMER or MetaCyc_GJJ1_2815_MONOMER or MetaCyc_GJJ1_5874_MONOMER
   KEGG R00021

28. meso-tartrate:NAD+ oxidoreductase, EC 1.1.1.93, 1.3.1.7
   H(+) + NADH(2-) + 2-hydroxy-3-oxosuccinate(2-) <=> (2R,3S)-tartrate + NAD(+)  (intracellular)
   Genes: RHA1_ro04803 or RHA1_ro08803 or MetaCyc_GJJ1_8082_MONOMER
   KEGG R02544, R02545

29. R06180, EC 1.1.1.93
   H(+) + NADH(2-) + 2-hydroxy-3-oxosuccinate(2-) <=> NAD(+) + L-tartrate  (intracellular)
   Genes: RHA1_ro04803 or RHA1_ro08803 or MetaCyc_GJJ1_8082_MONOMER
   KEGG R06180

30. (R,R)-tartrate hydro-lyase (oxaloacetate-forming), EC 4.2.1.32, 4.2.1.81
   H2O + oxaloacetate <=> L-tartrate  (intracellular)
   Genes: RHA1_ro08823 or RHA1_ro08824 or MetaCyc_GJJ1_8102_MONOMER
   KEGG R00339

31. hydrogen-peroxide:hydrogen-peroxide oxidoreductase, EC 1.11.1.21, 1.11.1.6
   2 H2O + dioxygen <=> 2 hydrogen peroxide  (intracellular)
   Genes: RHA1_ro00439 or RHA1_ro00603 or RHA1_ro03419 or RHA1_ro04309 or RHA1_ro05836 or RHA1_ro05938 or RHA1_ro08262 or MetaCyc_GJJ1_7541_MONOMER or MetaCyc_GJJ1_439_MONOMER or MetaCyc_GJJ1_603_MONOMER or MetaCyc_GJJ1_3416_MONOMER or MetaCyc_GJJ1_4306_MONOMER or MetaCyc_GJJ1_5272_MONOMER or MetaCyc_GJJ1_5833_MONOMER or MetaCyc_GJJ1_5935_MONOMER
   KEGG R00009

32. D-Ribulose 1,5-bisphosphate oxygenase, EC 4.1.1.-, 4.1.1.39
   2 H(+) + 3-phospho-D-glycerate + 2-phosphonatoglycolate(3-) <=> D-ribulose 1,5-bisphosphate(4-) + dioxygen  (intracellular)
   Genes: RHA1_ro01784 or RHA1_ro02271 or RHA1_ro03727 or RHA1_ro04129
   KEGG R03140

33. 4-hydroxy-2-oxoglutarate glyoxylate-lyase (pyruvate-forming), EC 4.1.1.3, 4.1.2.14, 4.1.3.16
   pyruvate + glyoxylate <=> 4-hydroxy-2-oxoglutarate(2-)  (intracellular)
   Genes: RHA1_ro02367 or RHA1_ro02464 or RHA1_ro02786
   KEGG R00470

34. citrate hydro-lyase (cis-aconitate-forming), EC 4.2.1.3, 4.2.1.4
   H2O + cis-aconitate(3-) <=> citrate  (intracellular)
   Genes: RHA1_ro02399 or RHA1_ro07207 or RHA1_ro08266 or MetaCyc_GJJ1_7538_MONOMER or MetaCyc_GJJ1_7545_MONOMER or MetaCyc_GJJ1_2397_MONOMER or MetaCyc_GJJ1_7203_MONOMER
   KEGG R01325

35. acetyl-CoA:oxaloacetate C-acetyltransferase (thioester-hydrolysing), EC 2.3.3.1, 2.3.3.3, 4.1.3.7
   H2O + acetyl-CoA(4-) + oxaloacetate <=> H(+) + CoA + citrate  (intracellular)
   Genes: RHA1_ro00355 or RHA1_ro01610 or RHA1_ro04993 or RHA1_ro04998 or RHA1_ro06955 or RHA1_ro08450 or RHA1_ro08812 or RHA1_ro00185 or RHA1_ro00306 or RHA1_ro00662 or RHA1_ro00775 or RHA1_ro00778 or RHA1_ro02872 or RHA1_ro02943 or RHA1_ro05986 or RHA1_ro06099 or RHA1_ro06584 or MetaCyc_GJJ1_7729_MONOMER or MetaCyc_GJJ1_8091_MONOMER or MetaCyc_GJJ1_355_MONOMER or MetaCyc_GJJ1_4990_MONOMER or MetaCyc_GJJ1_4995_MONOMER or MetaCyc_GJJ1_6952_MONOMER
   KEGG R00351

36. Acetyl-CoA:acetyl-CoA C-acetyltransferase, EC 2.3.1.16, 2.3.1.9
   CoA + acetoacetyl-CoA(4-) <=> 2 acetyl-CoA(4-)  (intracellular)
   Genes: RHA1_ro00399 or RHA1_ro01340 or RHA1_ro01455 or RHA1_ro01623 or RHA1_ro01876 or RHA1_ro02517 or RHA1_ro02734 or RHA1_ro03022 or RHA1_ro03024 or RHA1_ro03391 or RHA1_ro03460 or RHA1_ro03892 or RHA1_ro04204 or RHA1_ro04599 or RHA1_ro04678 or RHA1_ro04683 or RHA1_ro05200 or RHA1_ro05257 or RHA1_ro05686 or RHA1_ro05815 or RHA1_ro05841 or RHA1_ro06115 or RHA1_ro08871
   KEGG R00238

37. (R)-Methylmalonyl-CoA CoA-carbonylmutase, EC 5.4.99.2
   succinyl-CoA(5-) <=> (R)-methylmalonyl-CoA(5-)  (intracellular)
   Genes: RHA1_ro07233 or RHA1_ro07234
   KEGG R00833

38. Methylmalonyl-CoA epimerase, EC 5.1.99.1
   (R)-methylmalonyl-CoA(5-) <=> (S)-methylmalonyl-CoA(5-)  (intracellular)
   Genes: RHA1_ro01456
   KEGG R02765

39. Propanoyl-CoA:carbon-dioxide ligase (ADP-forming), EC 6.4.1.3
   H(+) + (S)-methylmalonyl-CoA(5-) + ADP + phosphate <=> ATP + bicarbonate + propionyl-CoA(4-)  (intracellular)
   Genes: RHA1_ro01930 or RHA1_ro06292 or RHA1_ro08919
   KEGG R01859

40. (3R)-3-Hydroxybutanoyl-CoA hydro-lyase, EC 1.1.1.36, 4.2.1.55
   H2O + crotonoyl-CoA(4-) <=> (R)-3-hydroxybutanoyl-CoA(4-)  (intracellular)
   Genes: RHA1_ro04749 or RHA1_ro11035 or MetaCyc_GJJ1_8922_MONOMER or MetaCyc_GJJ1_4746_MONOMER
   KEGG R03027

41. (2S)-ethylmalonyl-CoA epimerase, EC 5.1.99.1
   (2S)-ethylmalonyl-CoA <=> (S)-ethylmalonyl-CoA  (intracellular)
   Genes: RHA1_ro01456
   KEGG R09979

Subsystem: Glyoxylate and dicarboxylate metabolism